NAD metabolism in Helicobacter pylori GAM100Ai
Subsystem of AGORA2 Helicobacter pylori GAM100Ai, a genome-scale metabolic model of Helicobacter pylori GAM100Ai, version 2.01. It holds 15 reactions and 11 genes.
Reactions are grouped by the subsystem they have in other AGORA2 strains.

1. L-aspartate oxidase (ASPO5), EC 1.4.3.16
   L-aspartate + Fumarate → proton + Iminoaspartate + Succinate  (cytoplasm)

2. quinolinate synthase (QULNS), EC 4.1.99.-
   Dihydroxyacetone phosphate + Iminoaspartate → 2 Water + hydrogenphosphate + quinolinate(2-)  (cytoplasm)
   Genes: 1159019.3.1535.peg
   MetaNetX MNXR84092

3. Nicotinate-Nucleotide Diphosphorylase (Carboxylating) (NNDPR), EC 2.4.2.19
   2 proton + 5-Phospho-alpha-D-ribose 1-diphosphate + quinolinate(2-) → Carbon dioxide + Nicotinate D-ribonucleotide + Diphosphate  (cytoplasm)
   Genes: 1159019.3.1534.peg
   Rhea 12736; KEGG R03348; MetaNetX MNXR101980

4. Nicotinate-Nucleotide Adenylyltransferase (NNATr), EC 2.7.7.1, 2.7.7.18
   ATP + proton + Nicotinate D-ribonucleotide → Deamino-NAD+ + Diphosphate  (cytoplasm)
   Genes: 1159019.3.1516_4.peg
   Rhea 22863; KEGG R03005; MetaNetX MNXR101978

5. NAD synthase (nh3) (NADS1), EC 6.3.1.5, 6.3.5.1
   ATP + Deamino-NAD+ + Ammonium → AMP + proton + Nicotinamide adenine dinucleotide + Diphosphate  (cytoplasm)
   Genes: 1159019.3.272.peg
   Rhea 21191; KEGG R00189; MetaNetX MNXR101897

6. Deamino-NAD+ Nucleotidohydrolase (r0584), EC 3.6.1.9
   Deamino-NAD+ + Water ⇌ AMP + 2 proton + Nicotinate D-ribonucleotide  (cytoplasm)
   Genes: WP_025449386.1

7. Nicotinate-nucleotide dimethylbenzimidazole phosphoribosyltransferase (NNDMBRT), EC 2.4.2.21
   5,6-Dimethylbenzimidazole + Nicotinate D-ribonucleotide → N1-(5-Phospho-alpha-D-ribosyl)-5,6-dimethylbenzimidazole + proton + Nicotinate  (cytoplasm)
   MetaNetX MNXR3837

8. NAPRTase (NAPRT), EC 2.4.2.11
   proton + Nicotinate + 5-Phospho-alpha-D-ribose 1-diphosphate → Nicotinate D-ribonucleotide + Diphosphate  (cytoplasm)
   MetaNetX MNXR101910

9. nucleotide phosphatase (NP1_r), EC 2.4.2.1
   proton + Nicotinate + alpha-D-Ribose 1-phosphate ⇌ Nicotinate D-ribonucleoside + hydrogenphosphate  (cytoplasm)
   Genes: HMPREF1391_RS04715 or WP_001918107.1
   MetaNetX MNXR3856

10. NAD diphosphatase (NADDP), EC 3.6.1.22, 3.6.1.9
   Water + Nicotinamide adenine dinucleotide → AMP + 2 proton + NMN  (cytoplasm)
   Genes: WP_025449386.1

11. nicotinamide-nucleotide adenylyltransferase (NMNAT), EC 2.7.7.1, 2.7.7.18
   ATP + proton + NMN → Nicotinamide adenine dinucleotide + Diphosphate  (cytoplasm)
   Genes: HMPREF1391_RS09760
   Rhea 21363; KEGG R00137; MetaNetX MNXR95841

12. NMN phosphatase (NMNPH), EC 3.1.3.2
   ADP + proton + NMN → ATP + N-Ribosylnicotinamide  (cytoplasm)
   Genes: HMPREF1391_RS03595 or WP_050554988.1
   MetaNetX MNXR4644

13. Purine-Nucleoside Phosphorylase (PNP), EC 2.4.2.-, 2.4.2.1
   hydrogenphosphate + N-Ribosylnicotinamide ⇌ proton + Nicotinamide + alpha-D-Ribose 1-phosphate  (cytoplasm)
   Genes: HMPREF1391_RS04715 or WP_001918107.1
   KEGG R02294; MetaNetX MNXR103048

14. NAD Kinase (NADK), EC 2.7.1.23
   ATP + Nicotinamide adenine dinucleotide → ADP + proton + Nicotinamide adenine dinucleotide phosphate  (cytoplasm)
   Genes: HMPREF1391_RS09970
   Rhea 18632; KEGG R00104; MetaNetX MNXR101882

15. NAD kinase (dTTP) (NADK2), EC 2.7.1.23
   dTTP + Nicotinamide adenine dinucleotide → dTDP + proton + Nicotinamide adenine dinucleotide phosphate  (cytoplasm)
   Genes: HMPREF1391_RS09970
   MetaNetX MNXR94325

Genes: WP_025449386.1, HMPREF1391_RS09970, 1159019.3.272.peg, HMPREF1391_RS09760, HMPREF1391_RS03595, WP_050554988.1, 1159019.3.1516_4.peg, 1159019.3.1534.peg, HMPREF1391_RS04715, WP_001918107.1, 1159019.3.1535.peg